Taurine and hypotaurine metabolism in Lacticaseibacillus casei
Subsystem of Lactobacillus casei Lpc-37 (Tjmoutinho/Lactobacillus), a genome-scale metabolic model of Lacticaseibacillus casei. It holds 3 reactions and 4 genes.
The model file names no subsystems; reactions are grouped by the subsystem or pathway that their identifiers have in BiGG, VMH, KEGG or MetaCyc, so a group may be only a fragment of its pathway.

1. ATP:acetate phosphotransferase (rxn00225_c), EC 2.7.2.1, 2.7.2.15
   ATP + Acetate <=> ADP + Acetylphosphate  (cytosol)
   Genes: 1051656_._3_._peg_._2293 or 1051656_._3_._peg_._265

2. acetyl-CoA:phosphate acetyltransferase (rxn00173_c), EC 2.3.1.8
   Phosphate + Acetyl-CoA <=> CoA + Acetylphosphate  (cytosol)
   Genes: 1051656_._3_._peg_._989

3. L-arginine:taurine amidinotransferase (rxn14301_c), EC 2.1.4.1
   L-Arginine + Taurine <=> Ornithine + Taurocyamine  (cytosol)
   Genes: 1051656_._3_._peg_._1673